SRR22360836_bin.2 (ParkinsonLab/Chicken_microbiome): gamma-resorcylate degradation I
Organism: an organism or community that the file does not name
3 reactions and 1 gene.

1. 3-oxoadipate:NAD+ oxidoreductase, EC 1.3.1.32
   H+ + NADH + Maleylacetate -> NAD + 3-Oxoadipate  (cytosol)
   Genes: k141_1997_1495_209
   KEGG R02988; MetaNetX MNXR107871

2. 3-oxoadipate:NADP+ oxidoreductase, EC 1.3.1.32
   H+ + NADPH + Maleylacetate -> NADP + 3-Oxoadipate  (cytosol)
   Genes: k141_1997_1495_209
   KEGG R02989; MetaNetX MNXR107872

3. maleylacetate reductase, EC 1.3.1.32
   H+ + NADH + 5-Methylmaleylacetate -> NAD + 2-Methyl-3-oxoadipate  (cytosol)
   Genes: k141_1997_1495_209